One subsystem of E. coli iJR904 (bioasp/meneco-pp), a genome-scale metabolic model of an organism or community that the file does not name: 23 reactions.
The model file names no subsystems; reactions are grouped by the subsystem or pathway that their identifiers have in BiGG, VMH, KEGG or MetaCyc, so a group may be only a fragment of its pathway.

reaction | equation | compartment | EC | gene rule | PMID
1,4-alpha-D-glucan transport via diffusion (extracellular to periplasm) irreversible | 1,4-alpha-D-glucan [extraorganism] -> 1,4-alpha-D-glucan [periplasm] | several | 2.4.1.161 | - | -
N-acetylneuraminate transport via diffusion (extracellular to periplasm) | N-Acetylneuraminate [extraorganism] <-> N-Acetylneuraminate [periplasm] | several | - | - | -
Adenosine transport via diffusion (extracellular to periplasm) | Adenosine [extraorganism] <-> Adenosine [periplasm] | several | - | - | -
Adenosylcobalimin transport via ton system (extermal) | Adenosylcobalamin [extraorganism] + H+ [periplasm] -> H+ [cytosol] + Adenosylcobalamin [periplasm] | several | - | - | -
Aerobactin transport via ton system (extracellular) | arbtn-fe3 [extraorganism] + H+ [periplasm] -> H+ [cytosol] + arbtn-fe3 [periplasm] | several | - | - | -
Cobinamide transport via ton system (extermal) | Cobinamide [extraorganism] + H+ [periplasm] -> H+ [cytosol] + Cobinamide [periplasm] | several | - | - | -
Cob(1)alamin transport via ton system (extermal) | Cob(I)alamin [extraorganism] + H+ [periplasm] -> Cob(I)alamin [periplasm] + H+ [cytosol] | several | - | - | -
Copper transport out via proton antiport | Cu+ [cytosol] + H+ [extraorganism] -> H+ [cytosol] + Cu+ [extraorganism] | several | - | - | -
Deoxyadenosine transport via diffusion (extracellular to periplasm) | dad-2 [extraorganism] <-> dad-2 [periplasm] | several | - | - | -
Deoxycytidine transport via diffusion (extracellular to periplasm) | Deoxycytidine [extraorganism] <-> Deoxycytidine [periplasm] | several | - | - | -
Deoxyuridine transport via diffusion (extracellular to periplasm) | Deoxyuridine [extraorganism] <-> Deoxyuridine [periplasm] | several | - | - | -
Ferric 2,3-dihydroxybenzoylserine transport via ton system (extracellular) | Ferric 2,3-dihydroxybenzoylserine [extraorganism] + H+ [periplasm] -> H+ [cytosol] + Ferric 2,3-dihydroxybenzoylserine [periplasm] | several | - | - | -
Fe-enterobactin transport via ton system (extracellular) | Fe-enterobactin [extraorganism] + H+ [periplasm] -> H+ [cytosol] + Fe-enterobactin [periplasm] | several | - | - | -
Hexadecenoate transport via facilitated irreversible diffusion (extracellular to periplasm) | Hexadecenoate (n-C16:1) [extraorganism] -> Hexadecenoate (n-C16:1) [periplasm] | several | - | - | -
Inosine transport via diffusion (extracellular to periplasm) | Inosine [extraorganism] <-> Inosine [periplasm] | several | - | - | -
KDO(2)-lipid IV A transport via vector (periplasm to extracellular) | KDO(2)-lipid IV(A) [periplasm] -> KDO(2)-lipid IV(A) [extraorganism] | several | - | - | -
Maltohexaose transport via diffusion (extracellular to periplasm) irreversible | Maltohexaose [extraorganism] -> Maltohexaose [periplasm] | several | - | - | -
MaltopentaoseMaltotriose transport via diffusion (extracellular to periplasm) irreversible | Maltopentaose [extraorganism] -> Maltopentaose [periplasm] | several | - | - | -
Myo-inositol phosphate transport via diffusion (extracellular to periplasm) | Myo-Inositol hexakisphosphate [extraorganism] -> Myo-Inositol hexakisphosphate [periplasm] | several | - | - | -
Octadecenoate (n-C18:1) transport via facilitated irreversible diffusion (extracellular to periplasm) | Octadecenoate (n-C18:1) [extraorganism] -> Octadecenoate (n-C18:1) [periplasm] | several | - | - | -
Protoheme transport irreversible out via diffusion (periplasm to extracellular) | Protoheme C34H30FeN4O4 [periplasm] -> Protoheme C34H30FeN4O4 [extraorganism] | several | - | - | -
Tetradecenoate transport via facilitated irreversible diffusion (extracellular to periplasm) | Tetradecenoate (n-C14:1) [extraorganism] -> Tetradecenoate (n-C14:1) [periplasm] | several | - | - | -
Uridine transport via diffusion (extracellular to periplasm) | Uridine [extraorganism] <-> Uridine [periplasm] | several | - | - | -

Subsystem: Transport, Outer Membrane